Starch and sucrose metabolism in an organism or community that the file does not name
Subsystem of Model Exported from COBRA Toolbox (emilpaulitz/PCM), a genome-scale metabolic model of an organism or community that the file does not name. It holds 53 reactions and 25 genes.

1. trehalose-6-phosphate phosphohydrolase (R02778), EC 3.1.3.12
   H2O, water + alpha,alpha'-Trehalose 6-phosphate + 0.446751 prot_standard -> Orthophosphate + 2 H+, proton + alpha,alpha-Trehalose  (chloroplast)
   Rhea 23420, 23421; KEGG R02778; MetaNetX MNXR146581
   Note: Imported from aragem model, gpr from Uniprot

2. G1P adenylyltransferase (AGPase_h_EXP_1), EC 2.7.7.27
   Adenosine 5-triphosphate + H+, proton + Glucose 1-phosphate + 0.208739 prot_G00369 + 0.224925 prot_G01203 -> Diphosphate, Pyrophosphate + ADP-Glucose  (chloroplast)
   Genes: ATTaz_0_1G14420 and ATTaz_0_5G26910
   Rhea 12120, 12121; KEGG R00948; MetaNetX MNXR145051

3. UDPG pyrophosphorylase (reversible) (UGPase_h_REV), EC 2.7.7.9
   Diphosphate, Pyrophosphate + UDP-Glucose + 0.0365044 prot_G00911 -> Uridine triphosphate + H+, proton + Glucose 1-phosphate  (chloroplast)
   Genes: ATTaz_0_3G51470
   Rhea 19889, 19890; KEGG R00289; MetaNetX MNXR152166

4. UDPG pyrophosphorylase (UGPase_h), EC 2.7.7.9
   Uridine triphosphate + H+, proton + Glucose 1-phosphate + 0.0365044 prot_G00911 -> Diphosphate, Pyrophosphate + UDP-Glucose  (chloroplast)
   Genes: ATTaz_0_3G51470
   Rhea 19889, 19890; KEGG R00289; MetaNetX MNXR152166

5. UDP-glucose:glycogen 4-alpha-D-glucosyltransferase (R00292), EC 2.4.1.242
   UDP-Glucose + Starch, X+1 glucose units + 1.20877 prot_G00116 -> Uridine diphosphate + H+, proton + Starch, X+2 glucose units  (chloroplast)
   Genes: ATTaz_0_1G38890
   KEGG R00292

6. UDP-glucose:D-fructose 2-alpha-D-glucosyltransferase (reversible) (R00806_REV), EC 2.4.1.13
   Uridine diphosphate + H+, proton + Sucrose + 0.647426 prot_Q00917 -> UDP-Glucose + D-Fructose  (chloroplast)
   Genes: At5g49190
   Rhea 55092, 55093; KEGG R00806; MetaNetX MNXR198219
   Note: Evidence and GPR from Uniprot or BRENDA

7. UDP-glucose:glycogen 4-alpha-D-glucosyltransferase (R00292_2), EC 2.4.1.242
   UDP-Glucose + Starch, X+2 glucose units + 1.20877 prot_G00116 -> Uridine diphosphate + H+, proton + Starch, X+3 glucose units  (chloroplast)
   Genes: ATTaz_0_1G38890

8. G1P adenylyltransferase (AGPase_h_EXP_2), EC 2.7.7.27
   Adenosine 5-triphosphate + H+, proton + Glucose 1-phosphate + 0.224925 prot_G01203 + 0.220574 prot_G01221 -> Diphosphate, Pyrophosphate + ADP-Glucose  (chloroplast)
   Genes: ATTaz_0_5G26910 and ATTaz_0_5G47220
   Rhea 12120, 12121; KEGG R00948; MetaNetX MNXR145051

9. ADP-glucose glucose-1-phosphohydrolase (R00951), EC 3.6.1.21
   H2O, water + ADP-Glucose + 1.50063 prot_Q9SZ63 -> Adenosine 5-monophosphate + 2 H+, proton + Glucose 1-phosphate  (chloroplast)
   Genes: At4g11980
   KEGG R00951; MetaNetX MNXR152882
   Note: Imported from aragem model, gpr from Uniprot

10. G1P adenylyltransferase (AGPase_h_EXP_3), EC 2.7.7.27
   Adenosine 5-triphosphate + H+, proton + Glucose 1-phosphate + 0.208739 prot_G00369 + 0.268301 prot_P55230 -> Diphosphate, Pyrophosphate + ADP-Glucose  (chloroplast)
   Genes: ATTaz_0_1G14420 and At1g27680
   Rhea 12120, 12121; KEGG R00948; MetaNetX MNXR145051

11. starch synthase (StS_h1_EXP_1), EC 2.4.1.21
   H2O, water + ADP-Glucose + 0.0610936 prot_G00858 -> Adenosine 5-diphosphate + H+, proton + Starch, X+1 glucose units  (chloroplast)
   Genes: ATTaz_0_3G10200
   KEGG R06049

12. G1P adenylyltransferase (AGPase_h_EXP_4), EC 2.7.7.27
   Adenosine 5-triphosphate + H+, proton + Glucose 1-phosphate + 0.208739 prot_G00369 + 0.271732 prot_Q9SIK1 -> Diphosphate, Pyrophosphate + ADP-Glucose  (chloroplast)
   Genes: ATTaz_0_1G14420 and At2g21590
   Rhea 12120, 12121; KEGG R00948; MetaNetX MNXR145051

13. starch synthase (StS_h1_EXP_2), EC 2.4.1.21
   H2O, water + ADP-Glucose + 0.08252 prot_G01146 -> Adenosine 5-diphosphate + H+, proton + Starch, X+1 glucose units  (chloroplast)
   Genes: ATTaz_0_4G25620
   KEGG R06049

14. G1P adenylyltransferase (AGPase_h_EXP_5), EC 2.7.7.27
   Adenosine 5-triphosphate + H+, proton + Glucose 1-phosphate + 0.208739 prot_G00369 + 0.27091 prot_P55231 -> Diphosphate, Pyrophosphate + ADP-Glucose  (chloroplast)
   Genes: ATTaz_0_1G14420 and At4g39210
   Rhea 12120, 12121; KEGG R00948; MetaNetX MNXR145051

15. starch synthase (StS_h1_EXP_3), EC 2.4.1.21
   H2O, water + ADP-Glucose + 0.0503262 prot_G01363 -> Adenosine 5-diphosphate + H+, proton + Starch, X+1 glucose units  (chloroplast)
   Genes: ATTaz_0_5G31080
   KEGG R06049

16. G1P adenylyltransferase (AGPase_h_EXP_6), EC 2.7.7.27
   Adenosine 5-triphosphate + H+, proton + Glucose 1-phosphate + 0.220574 prot_G01221 + 0.268301 prot_P55230 -> Diphosphate, Pyrophosphate + ADP-Glucose  (chloroplast)
   Genes: ATTaz_0_5G47220 and At1g27680
   Rhea 12120, 12121; KEGG R00948; MetaNetX MNXR145051

17. starch synthase (StS_h2_EXP_1), EC 2.4.1.21
   ADP-Glucose + Starch, X+1 glucose units + 0.0610936 prot_G00858 -> Adenosine 5-diphosphate + H+, proton + Starch, X+2 glucose units  (chloroplast)
   Genes: ATTaz_0_3G10200
   KEGG R06049

18. G1P adenylyltransferase (AGPase_h_EXP_7), EC 2.7.7.27
   Adenosine 5-triphosphate + H+, proton + Glucose 1-phosphate + 0.220574 prot_G01221 + 0.271732 prot_Q9SIK1 -> Diphosphate, Pyrophosphate + ADP-Glucose  (chloroplast)
   Genes: ATTaz_0_5G47220 and At2g21590
   Rhea 12120, 12121; KEGG R00948; MetaNetX MNXR145051

19. starch synthase (StS_h2_EXP_2), EC 2.4.1.21
   ADP-Glucose + Starch, X+1 glucose units + 0.08252 prot_G01146 -> Adenosine 5-diphosphate + H+, proton + Starch, X+2 glucose units  (chloroplast)
   Genes: ATTaz_0_4G25620
   KEGG R06049

20. G1P adenylyltransferase (AGPase_h_EXP_8), EC 2.7.7.27
   Adenosine 5-triphosphate + H+, proton + Glucose 1-phosphate + 0.220574 prot_G01221 + 0.27091 prot_P55231 -> Diphosphate, Pyrophosphate + ADP-Glucose  (chloroplast)
   Genes: ATTaz_0_5G47220 and At4g39210
   Rhea 12120, 12121; KEGG R00948; MetaNetX MNXR145051

21. starch synthase (StS_h2_EXP_3), EC 2.4.1.21
   ADP-Glucose + Starch, X+1 glucose units + 0.0503262 prot_G01363 -> Adenosine 5-diphosphate + H+, proton + Starch, X+2 glucose units  (chloroplast)
   Genes: ATTaz_0_5G31080
   KEGG R06049

22. ATP:D-fructose 6-phosphotransferase (R00760), EC 2.7.1.1, 2.7.1.4
   Adenosine 5-triphosphate + H+, proton + D-Fructose + 0.00129479 prot_Q9C524 -> Adenosine 5-diphosphate + D-Fructose 6-phosphate  (chloroplast)
   Genes: At1g66430
   Rhea 16125, 16126; KEGG R00760; MetaNetX MNXR106668

23. UDP-glucose:D-fructose-6-phosphate 2-alpha-D-glucosyltransferase (R00766), EC 2.4.1.14
   UDP-Glucose + D-Fructose 6-phosphate + 0.446751 prot_standard -> Uridine diphosphate + H+, proton + Sucrose 6'-phosphate  (chloroplast)
   Rhea 22172, 22173; KEGG R00766; MetaNetX MNXR152236
   Note: Evidence and GPR from Uniprot or BRENDA

24. alpha-D-glucose 1,6-phosphomutase (R08639), EC 5.4.2.2
   2 H+, proton + Glucose 1-phosphate + 0.116714 prot_G01290 -> D-Glucose 6-phosphate  (chloroplast)
   Genes: ATTaz_0_5G50540
   KEGG R08639; MetaNetX MNXR145962

25. D-glucose-6-phosphate aldose-ketose-isomerase (R00771), EC 5.3.1.9
   D-Glucose 6-phosphate + 0.00562206 prot_G01090 -> D-Fructose 6-phosphate  (chloroplast)
   Genes: ATTaz_0_4G31700
   KEGG R00771; MetaNetX MNXR197738

26. D-glucose-6-phosphate aldose-ketose-isomerase (reversible) (R00771_REV), EC 5.3.1.9
   D-Fructose 6-phosphate + 0.0239154 prot_G01090 -> D-Glucose 6-phosphate  (chloroplast)
   Genes: ATTaz_0_4G31700
   KEGG R00771; MetaNetX MNXR197738

27. alpha-D-glucose 1,6-phosphomutase (reversible) (R08639_REV), EC 5.4.2.2
   D-Glucose 6-phosphate + 0.0395889 prot_G01290 -> 2 H+, proton + Glucose 1-phosphate  (chloroplast)
   Genes: ATTaz_0_5G50540
   KEGG R08639; MetaNetX MNXR145962

28. Phosphoglucomutase (reversible) (PGM_h_REV), EC 5.4.2.2
   Glucose 1-phosphate + 0.116714 prot_G01290 -> beta-D-glucose 6-phosphate  (chloroplast)
   Genes: ATTaz_0_5G50540
   KEGG R08639; MetaNetX MNXR145962

29. Phosphoglucomutase (PGM_h), EC 5.4.2.2
   beta-D-glucose 6-phosphate + 0.0395889 prot_G01290 -> Glucose 1-phosphate  (chloroplast)
   Genes: ATTaz_0_5G50540
   KEGG R08639; MetaNetX MNXR145962

30. 1,4-alpha-D-Glucan:orthophosphate alpha-D-glucosyltransferase (reversible) (R01821_2_REV), EC 3.2.1.1, 2.4.1.1
   Glucose 1-phosphate + Starch, X+2 glucose units + 0.177413 prot_G00230 -> Orthophosphate + Starch, X+3 glucose units  (chloroplast)
   Genes: ATTaz_0_1G61470

31. disproportionating enzyme (DPE11_h), EC 2.4.1.25
   2 Starch, X+3 glucose units + 0.0258147 prot_G01270 -> Glucose + Starch, X+5 glucose units  (chloroplast)
   Genes: ATTaz_0_5G63230
   KEGG R06069

32. amylase (bAMY1_h_EXP_1), EC 3.2.1.1, 3.2.1.2
   H2O, water + Starch, X+5 glucose units + 0.0181571 prot_G00230 + 0.0115803 prot_G00736 -> Maltose + Starch, X+3 glucose units  (chloroplast)
   Genes: ATTaz_0_1G61470 and ATTaz_0_3G33070
   KEGG R06159

33. disproportionating enzyme (DPE12_h), EC 2.4.1.25
   Maltose + Starch, X+1 glucose units + 11.5173 prot_G01270 -> Glucose + Starch, X+2 glucose units  (chloroplast)
   Genes: ATTaz_0_5G63230
   KEGG R06069

34. disproportionating enzyme (DPE13_h), EC 2.4.1.25
   Maltose + Starch, X+2 glucose units + 11.5173 prot_G01270 -> Glucose + Starch, X+3 glucose units  (chloroplast)
   Genes: ATTaz_0_5G63230
   KEGG R06069

35. 1,4-alpha-D-Glucan:orthophosphate alpha-D-glucosyltransferase (R01821_2), EC 3.2.1.1, 2.4.1.1
   Orthophosphate + Starch, X+3 glucose units + 0.272463 prot_G00230 -> Glucose 1-phosphate + Starch, X+2 glucose units  (chloroplast)
   Genes: ATTaz_0_1G61470

36. (starch) phosphorylase (StP1_h), EC 3.2.1.1, 2.4.1.1
   Orthophosphate + Starch, X+2 glucose units + 0.272463 prot_G00230 + 0.309883 prot_Q9SD76 -> Glucose 1-phosphate + Starch, X+1 glucose units  (chloroplast)
   Genes: ATTaz_0_1G61470 and At3g46970

37. starch synthase (StS_h3_EXP_1), EC 2.4.1.21
   ADP-Glucose + Starch, X+2 glucose units + 0.0610936 prot_G00858 -> Adenosine 5-diphosphate + H+, proton + Starch, X+3 glucose units  (chloroplast)
   Genes: ATTaz_0_3G10200
   KEGG R06049

38. amylase (bAMY2_h_EXP_1), EC 3.2.1.1, 3.2.1.2
   H2O, water + Starch, X+3 glucose units + 0.0181571 prot_G00230 + 0.0115803 prot_G00736 -> Maltose + Starch, X+1 glucose units  (chloroplast)
   Genes: ATTaz_0_1G61470 and ATTaz_0_3G33070
   KEGG R06159

39. amylase (bAMY2_h_EXP_2), EC 3.2.1.1, 3.2.1.2
   H2O, water + Starch, X+3 glucose units + 0.0181571 prot_G00230 + 0.0111992 prot_G01053 -> Maltose + Starch, X+1 glucose units  (chloroplast)
   Genes: ATTaz_0_1G61470 and ATTaz_0_4G10740
   KEGG R06159

40. amylase (bAMY2_h_EXP_3), EC 3.2.1.1, 3.2.1.2
   H2O, water + Starch, X+3 glucose units + 0.0181571 prot_G00230 + 0.0144462 prot_Q8L762 -> Maltose + Starch, X+1 glucose units  (chloroplast)
   Genes: ATTaz_0_1G61470 and At2g32290
   KEGG R06159

41. amylase (bAMY2_h_EXP_4), EC 3.2.1.1, 3.2.1.2
   H2O, water + Starch, X+3 glucose units + 0.0181571 prot_G00230 + 0.0121664 prot_P25853 -> Maltose + Starch, X+1 glucose units  (chloroplast)
   Genes: ATTaz_0_1G61470 and At4g15210
   KEGG R06159

42. amylase (bAMY2_h_EXP_5), EC 3.2.1.1, 3.2.1.2
   H2O, water + Starch, X+3 glucose units + 0.0181571 prot_G00230 + 0.0133145 prot_O23553 -> Maltose + Starch, X+1 glucose units  (chloroplast)
   Genes: ATTaz_0_1G61470 and At4g17090
   KEGG R06159

43. amylase (bAMY2_h_EXP_6), EC 3.2.1.1, 3.2.1.2
   H2O, water + Starch, X+3 glucose units + 0.0181571 prot_G00230 + 0.0126478 prot_Q8VYW2 -> Maltose + Starch, X+1 glucose units  (chloroplast)
   Genes: ATTaz_0_1G61470 and At5g18670
   KEGG R06159

44. starch synthase (StS_h3_EXP_2), EC 2.4.1.21
   ADP-Glucose + Starch, X+2 glucose units + 0.08252 prot_G01146 -> Adenosine 5-diphosphate + H+, proton + Starch, X+3 glucose units  (chloroplast)
   Genes: ATTaz_0_4G25620
   KEGG R06049

45. starch synthase (StS_h3_EXP_3), EC 2.4.1.21
   ADP-Glucose + Starch, X+2 glucose units + 0.0503262 prot_G01363 -> Adenosine 5-diphosphate + H+, proton + Starch, X+3 glucose units  (chloroplast)
   Genes: ATTaz_0_5G31080
   KEGG R06049

46. amylase (bAMY1_h_EXP_2), EC 3.2.1.1, 3.2.1.2
   H2O, water + Starch, X+5 glucose units + 0.0181571 prot_G00230 + 0.0111992 prot_G01053 -> Maltose + Starch, X+3 glucose units  (chloroplast)
   Genes: ATTaz_0_1G61470 and ATTaz_0_4G10740
   KEGG R06159

47. amylase (bAMY1_h_EXP_3), EC 3.2.1.1, 3.2.1.2
   H2O, water + Starch, X+5 glucose units + 0.0181571 prot_G00230 + 0.0144462 prot_Q8L762 -> Maltose + Starch, X+3 glucose units  (chloroplast)
   Genes: ATTaz_0_1G61470 and At2g32290
   KEGG R06159

48. amylase (bAMY1_h_EXP_4), EC 3.2.1.1, 3.2.1.2
   H2O, water + Starch, X+5 glucose units + 0.0181571 prot_G00230 + 0.0121664 prot_P25853 -> Maltose + Starch, X+3 glucose units  (chloroplast)
   Genes: ATTaz_0_1G61470 and At4g15210
   KEGG R06159

49. amylase (bAMY1_h_EXP_5), EC 3.2.1.1, 3.2.1.2
   H2O, water + Starch, X+5 glucose units + 0.0181571 prot_G00230 + 0.0133145 prot_O23553 -> Maltose + Starch, X+3 glucose units  (chloroplast)
   Genes: ATTaz_0_1G61470 and At4g17090
   KEGG R06159

50. amylase (bAMY1_h_EXP_6), EC 3.2.1.1, 3.2.1.2
   H2O, water + Starch, X+5 glucose units + 0.0181571 prot_G00230 + 0.0126478 prot_Q8VYW2 -> Maltose + Starch, X+3 glucose units  (chloroplast)
   Genes: ATTaz_0_1G61470 and At5g18670
   KEGG R06159

51. sucrose-6F-phosphate phosphohydrolase (R00805), EC 3.1.3.24
   H2O, water + Sucrose 6'-phosphate + 0.446751 prot_standard -> Orthophosphate + 2 H+, proton + Sucrose  (chloroplast)
   Rhea 19289, 19290; KEGG R00805; MetaNetX MNXR146446
   Note: Evidence and GPR from Uniprot or BRENDA

52. sucrose glucohydrolase (R00801), EC 3.2.1.10, 3.2.1.20, 3.2.1.26, 3.2.1.48
   H2O, water + Sucrose + 0.446751 prot_standard -> Glucose + D-Fructose  (chloroplast)
   KEGG R00801; MetaNetX MNXR146419
   Note: Evidence and GPR from Uniprot or BRENDA

53. UDP-glucose:D-fructose 2-alpha-D-glucosyltransferase (R00806), EC 2.4.1.13
   UDP-Glucose + D-Fructose + 0.647426 prot_Q00917 -> Uridine diphosphate + H+, proton + Sucrose  (chloroplast)
   Genes: At5g49190
   Rhea 55092, 55093; KEGG R00806; MetaNetX MNXR198219
   Note: Evidence and GPR from Uniprot or BRENDA

Genes: ATTaz_0_1G14420, ATTaz_0_5G26910, ATTaz_0_5G47220, At1g27680, At2g21590, At4g39210, ATTaz_0_5G63230, ATTaz_0_5G50540, ATTaz_0_1G38890, At1g66430, ATTaz_0_4G31700, At5g49190, At4g11980, ATTaz_0_1G61470, At3g46970, ATTaz_0_3G10200, ATTaz_0_4G25620, ATTaz_0_5G31080, ATTaz_0_3G51470, ATTaz_0_3G33070, ATTaz_0_4G10740, At2g32290, At4g15210, At4g17090, At5g18670